Path2Models BMID000000142156: Arginine and proline metabolism
Organism: Salmonella paratyphi B (strain ATCC BAA-1250 / SPB7)
57 reactions and 88 genes.
The model assigns no subsystems; reactions are grouped by the KEGG pathway of their KEGG reaction, so a group may be only a fragment of its pathway. Arrows are two-way because the pipeline did not curate directions.

1. L-Glutamate:ammonia ligase (ADP-forming), EC 6.3.1.2
   H(+) + L-glutamine zwitterion + ADP + phosphate <-> NH4(+) + ATP + L-glutamate  (intracellular)
   Genes: SPAB_04970 or SPAB_01779 or MetaCyc_GH9O_4960_MONOMER
   KEGG R00253

2. L-glutamate:NAD+ oxidoreductase (deaminating), EC 1.4.1.2, 1.4.1.3, 1.4.1.4
   H2O + NAD(+) + L-glutamate <-> H(+) + NADH(2-) + NH4(+) + 2-oxoglutarate  (intracellular)
   Genes: SPAB_01425 or SPAB_02044 or SPAB_02515 or SPAB_04152 or SPAB_04154 or MetaCyc_GH9O_2041_MONOMER
   KEGG R00243

3. L-Glutamate:NADP+ oxidoreductase (deaminating), EC 1.4.1.13, 1.4.1.2, 1.4.1.3, 1.4.1.4
   H2O + NADP(+) + L-glutamate <-> H(+) + NH4(+) + 2-oxoglutarate + NADPH  (intracellular)
   Genes: SPAB_01425 or SPAB_02044 or SPAB_02515 or SPAB_04152 or SPAB_04154 or MetaCyc_GH9O_2041_MONOMER or MetaCyc_GH9O_4143_MONOMER or MetaCyc_GH9O_4144_MONOMER
   KEGG R00248

4. N2-Acetyl-L-ornithine:2-oxoglutarate aminotransferase, EC 2.6.1.11
   2-oxoglutarate + N(2)-acetyl-L-ornithine zwitterion <-> 2-acetamido-5-oxopentanoate + L-glutamate  (intracellular)
   Genes: SPAB_04314 or MetaCyc_GH9O_2037_MONOMER or MetaCyc_GH9O_4303_MONOMER
   KEGG R02283

5. N-acetyl-L-glutamate-5-semialdehyde:NADP+ 5-oxidoreductase (phosphrylating), EC 1.2.1.38
   H(+) + N-acetyl-L-gamma-glutamyl phosphate(3-) + NADPH <-> 2-acetamido-5-oxopentanoate + NADP(+) + phosphate  (intracellular)
   Genes: SPAB_05106 or MetaCyc_GH9O_5096_MONOMER
   KEGG R03443

6. (S)-1-pyrroline-5-carboxylate:NADP+ oxidoreductase, EC 1.5.1.12
   2 H2O + (S)-1-pyrroline-5-carboxylate + NADP(+) <-> H(+) + NADPH + L-glutamate  (intracellular)
   Genes: SPAB_02423 or MetaCyc_GH9O_2420_MONOMER
   KEGG R00708

7. L-Glutamine amidohydrolase, EC 1.4.1.13, 1.4.7.1, 3.5.1.2, 3.5.1.38, 4.3.3.6, 6.3.5.4, 6.3.5.5
   H2O + L-glutamine zwitterion <-> NH4(+) + L-glutamate  (intracellular)
   Genes: SPAB_01779 or SPAB_04970 or MetaCyc_GH9O_81_MONOMER or MetaCyc_GH9O_82_MONOMER or MetaCyc_GH9O_1776_MONOMER or MetaCyc_GH9O_2859_MONOMER or MetaCyc_GH9O_4143_MONOMER or MetaCyc_GH9O_4144_MONOMER or MetaCyc_GH9O_4811_MONOMER
   KEGG R00256

8. (S)-1-pyrroline-5-carboxylate:NAD+ oxidoreductase, EC 1.5.1.-, 1.5.1.12
   2 H2O + (S)-1-pyrroline-5-carboxylate + NAD(+) <-> H(+) + NADH(2-) + L-glutamate  (intracellular)
   Genes: SPAB_02423
   KEGG R00707

9. acetyl-CoA:L-glutamate N-acetyltransferase, EC 2.1.4.1, 2.3.1.1
   H(+) + CoA + N-acetyl-L-glutamate(2-) <-> acetyl-CoA(4-) + L-glutamate  (intracellular)
   Genes: SPAB_03723 or MetaCyc_GH9O_3714_MONOMER
   KEGG R00259

10. acetyl-CoA:putrescine N-acetyltransferase, EC 2.3.1.57
   H(+) + N-acetylputrescinium + CoA <-> putrescine + acetyl-CoA(4-)  (intracellular)
   Genes: SPAB_01809 or MetaCyc_GH9O_1806_MONOMER
   KEGG R01154

11. S-adenosylmethioninamine:putrescine 3-aminopropyltransferase, EC 2.5.1.16
   H(+) + spermidine(3+) + 5'-S-methyl-5'-thioadenosine <-> putrescine + S-adenosylmethioninaminium  (intracellular)
   Genes: SPAB_00205 or MetaCyc_GH9O_204_MONOMER
   KEGG R01920

12. S-adenosyl-L-methionine carboxy-lyase [(5-deoxy-5-adenosyl)(3-aminopropyl)methylsulfonium-forming], EC 4.1.1.50
   H(+) + S-adenosyl-L-methionine <-> CO(2) + S-adenosylmethioninaminium  (intracellular)
   Genes: SPAB_00204 or MetaCyc_GH9O_203_MONOMER
   KEGG R00178

13. S-adenosylmethioninamine:spermidine 3-aminopropyltransferase, EC 2.5.1.16, 2.5.1.22
   H(+) + 5'-S-methyl-5'-thioadenosine + spermine(4+) <-> spermidine(3+) + S-adenosylmethioninaminium  (intracellular)
   Genes: SPAB_00205
   KEGG R02869

14. ATP:carbamate phosphotransferase, EC 2.7.2.2
   2 H(+) + carbamoyl phosphate(2-) + ADP <-> CO(2) + NH4(+) + ATP  (intracellular)
   Genes: SPAB_03032 or SPAB_05621 or MetaCyc_GH9O_3025_MONOMER or MetaCyc_GH9O_5610_MONOMER
   KEGG R00150

15. L-arginine carboxy-lyase (agmatine-forming), EC 4.1.1.19
   H(+) + L-argininium(1+) <-> CO(2) + agmatinium(2+)  (intracellular)
   Genes: SPAB_03850 or SPAB_05298 or MetaCyc_GH9O_3840_MONOMER
   KEGG R00566

16. Agmatine amidinohydrolase, EC 3.5.3.11
   H2O + agmatinium(2+) <-> urea + putrescine  (intracellular)
   Genes: SPAB_03838 or MetaCyc_GH9O_3828_MONOMER
   KEGG R01157

17. L-ornithine carboxy-lyase (putrescine-forming), EC 4.1.1.17
   H(+) + L-ornithinium(1+) <-> putrescine + CO(2)  (intracellular)
   Genes: SPAB_02837 or SPAB_03882 or MetaCyc_GH9O_2833_MONOMER or MetaCyc_GH9O_3872_MONOMER
   KEGG R00670

18. N2-succinyl-L-arginine iminohydrolase (decarboxylating), EC 2.6.1.69, 3.5.3.23
   2 H(+) + N(2)-(3-carboxylatopropionyl)-L-arginine(1-) + 2 H2O <-> N(2)-succinyl-L-ornithinate(1-) + CO(2) + 2 NH4(+)  (intracellular)
   Genes: SPAB_02037 or MetaCyc_GH9O_2034_MONOMER
   KEGG R04189

19. Carbon-dioxide:ammonia ligase (ADP-forming,carbamate-phosphorylating), EC 6.3.4.16
   3 H(+) + carbamoyl phosphate(2-) + 2 ADP + phosphate <-> CO(2) + NH4(+) + H2O + 2 ATP  (intracellular)
   Genes: SPAB_03032 or SPAB_05621 or MetaCyc_GH9O_81_MONOMER or MetaCyc_GH9O_82_MONOMER
   KEGG R00149

20. L-Arginine:oxygen 2-oxidoreductase (decarboxylating), EC 1.13.12.1
   dioxygen + L-argininium(1+) <-> CO(2) + H2O + 4-guanidiniumylbutanamide(1+)  (intracellular)
   Genes: MetaCyc_GH9O_3840_MONOMER
   KEGG R00559

21. R07415, EC 1.4.3.-
   gamma-L-glutamylputrescinium(1+) + H2O + dioxygen <-> gamma-glutamyl-gamma-aminobutyraldehyde + NH4(+) + hydrogen peroxide  (intracellular)
   Genes: SPAB_03901
   KEGG R07415

22. L-Arginine iminohydrolase, EC 3.5.3.15, 3.5.3.6
   H2O + L-argininium(1+) <-> NH4(+) + L-citrulline zwitterion  (intracellular)
   Genes: SPAB_05622 or MetaCyc_GH9O_5611_MONOMER
   KEGG R00552

23. L-Citrulline:L-aspartate ligase (AMP-forming), EC 6.3.4.5
   H(+) + diphosphate(3-) + AMP + (N(omega)-L-arginino)succinate(1-) <-> L-citrulline zwitterion + ATP + L-aspartate(1-)  (intracellular)
   Genes: SPAB_04102 or MetaCyc_GH9O_4092_MONOMER
   KEGG R01954

24. Carbamoyl-phosphate:L-ornithine carbamoyltransferase, EC 2.1.3.3
   H(+) + L-citrulline zwitterion + phosphate <-> L-ornithinium(1+) + carbamoyl phosphate(2-)  (intracellular)
   Genes: SPAB_05619 or SPAB_05626 or MetaCyc_GH9O_5608_MONOMER or MetaCyc_GH9O_5615_MONOMER
   KEGG R01398

25. N2-Acetyl-L-ornithine amidohydrolase, EC 3.5.1.14, 3.5.1.16
   H2O + N(2)-acetyl-L-ornithine zwitterion <-> L-ornithinium(1+) + acetate  (intracellular)
   Genes: SPAB_05105 or MetaCyc_GH9O_5095_MONOMER
   KEGG R00669

26. N2-Acetyl-L-ornithine:L-glutamate N-acetyltransferase, EC 2.3.1.35
   L-ornithinium(1+) + N-acetyl-L-glutamate(2-) <-> N(2)-acetyl-L-ornithine zwitterion + L-glutamate  (intracellular)
   Genes: SPAB_05105 or MetaCyc_GH9O_3714_MONOMER
   KEGG R02282

27. L-erythro-4-hydroxyglutamate:2-oxoglutarate aminotransferase, EC 2.6.1.1, 2.6.1.23
   2-oxoglutarate + 4-hydroxy-L-glutamate(1-) <-> L-glutamate + D-4-hydroxy-2-oxoglutarate  (intracellular)
   Genes: SPAB_02515
   KEGG R05052

28. D-4-Hydroxy-2-oxoglutarate glyoxylate-lyase, EC 4.1.1.3, 4.1.2.14, 4.1.3.16
   pyruvate + glyoxylate <-> D-4-hydroxy-2-oxoglutarate  (intracellular)
   Genes: SPAB_00065 or SPAB_00066 or SPAB_00067 or SPAB_02755 or SPAB_02756 or SPAB_04177 or SPAB_04178 or SPAB_04179 or SPAB_01285
   KEGG R00471

29. D-Aspartate:2-oxoglutarate aminotransferase, EC 2.6.1.21
   4-hydroxy-L-glutamate(1-) + oxaloacetate <-> D-4-hydroxy-2-oxoglutarate + D-aspartate(1-)  (intracellular)
   Genes: SPAB_02515
   KEGG R05053

30. N2-succinyl-L-ornithine:2-oxoglutarate 5-aminotransferase, EC 2.6.1.81
   N(2)-succinyl-L-ornithinate(1-) + 2-oxoglutarate <-> N-succinyl-L-glutamic 5-semialdehyde(2-) + L-glutamate  (intracellular)
   Genes: SPAB_02040 or MetaCyc_GH9O_2037_MONOMER
   KEGG R04217

31. N-succinyl-L-glutamate amidohydrolase, EC 3.5.1.96
   succinate(2-) + L-glutamate <-> N-(3-carboxylatopropanoyl)-L-glutamate(3-) + H2O  (intracellular)
   Genes: SPAB_02036 or MetaCyc_GH9O_2033_MONOMER
   KEGG R00411

32. N-succinyl-L-glutamate 5-semialdehyde:NAD+ oxidoreductase, EC 1.2.1.71
   2 H(+) + NADH(2-) + N-(3-carboxylatopropanoyl)-L-glutamate(3-) <-> N-succinyl-L-glutamic 5-semialdehyde(2-) + H2O + NAD(+)  (intracellular)
   Genes: SPAB_02038 or MetaCyc_GH9O_2035_MONOMER
   KEGG R05049

33. L-Proline:NAD+ 5-oxidoreductase, EC 1.5.1.2, 1.5.99.8
   H(+) + H(+) + NADH(2-) + (S)-1-pyrroline-5-carboxylate <-> L-proline + NAD(+)  (intracellular)
   Genes: SPAB_03204 or SPAB_02423
   KEGG R01248

34. trans-4-Hydroxy-L-proline:NAD+ 5-oxidoreductase, EC 1.5.1.12, 1.5.1.2
   H(+) + H(+) + NADH(2-) + 1-pyrroline-3-hydroxy-5-carboxylate <-> NAD(+) + trans-4-hydroxy-L-proline zwitterion  (intracellular)
   Genes: SPAB_03204
   KEGG R03291

35. trans-4-Hydroxy-L-proline:NADP+ 5-oxidoreductase, EC 1.5.1.12, 1.5.1.2
   H(+) + H(+) + NADPH + 1-pyrroline-3-hydroxy-5-carboxylate <-> NADP(+) + trans-4-hydroxy-L-proline zwitterion  (intracellular)
   Genes: SPAB_03204
   KEGG R03293

36. trans-4-Hydroxy-L-proline:(acceptor) oxidoreductase, EC 1.5.-.-, 1.5.1.12, 1.5.99.8
   H(+) + FADH2 + 1-pyrroline-3-hydroxy-5-carboxylate <-> trans-4-hydroxy-L-proline zwitterion + FAD  (intracellular)
   Genes: SPAB_03204
   KEGG R03295

37. L-Proline:NADP+ 5-oxidoreductase, EC 1.5.1.2
   2 H(+) + (S)-1-pyrroline-5-carboxylate + NADPH <-> L-proline + NADP(+)  (intracellular)
   Genes: SPAB_03204 or SPAB_02423 or MetaCyc_GH9O_3197_MONOMER
   KEGG R01251

38. L-1-Pyrroline-3-hydroxy-5-carboxylate:NADP+ oxidoreductase, EC 1.5.1.12
   2 H2O + NADP(+) + 1-pyrroline-3-hydroxy-5-carboxylate <-> H(+) + 4-hydroxy-L-glutamate(1-) + NADPH  (intracellular)
   Genes: SPAB_02423
   KEGG R04445

39. L-1-Pyrroline-3-hydroxy-5-carboxylate:NAD+ oxidoreductase, EC 1.5.1.-, 1.5.1.12
   2 H2O + NAD(+) + 1-pyrroline-3-hydroxy-5-carboxylate <-> H(+) + NADH(2-) + 4-hydroxy-L-glutamate(1-)  (intracellular)
   Genes: SPAB_02423 or MetaCyc_GH9O_2420_MONOMER
   KEGG R04444

40. L-erythro-4-Hydroxyglutamate:NAD+ oxidoreductase, EC 1.5.1.12, 1.5.99.8
   H2O + L-4-hydroxyglutamate semialdehyde + NAD(+) <-> 2 H(+) + NADH(2-) + 4-hydroxy-L-glutamate(1-)  (intracellular)
   Genes: SPAB_02423
   KEGG R05051

41. L-Glutamate 5-semialdehyde:NAD+ oxidoreductase, EC 1.5.1.12
   H2O + L-glutamic 5-semialdehyde zwitterion + NAD(+) <-> 2 H(+) + NADH(2-) + L-glutamate  (intracellular)
   Genes: SPAB_02423
   KEGG R00245

42. ATP:L-glutamate 5-phosphotransferase, EC 2.7.2.11
   ATP + L-glutamate <-> L-gamma-glutamyl phosphate(2-) + ADP  (intracellular)
   Genes: SPAB_03279 or MetaCyc_GH9O_3272_MONOMER
   KEGG R00239

43. L-glutamate-5-semialdehyde:NADP+ 5-oxidoreductase (phosphorylating), EC 1.2.1.41
   H(+) + L-gamma-glutamyl phosphate(2-) + NADPH <-> L-glutamic 5-semialdehyde zwitterion + NADP(+) + phosphate  (intracellular)
   Genes: SPAB_03278 or MetaCyc_GH9O_3271_MONOMER
   KEGG R03313

44. R03314
   H(+) + H2O + (S)-1-pyrroline-5-carboxylate <-> L-glutamic 5-semialdehyde zwitterion  (intracellular)
   KEGG R03314

45. L-Ornithine:2-oxo-acid aminotransferase, EC 2.6.1.13
   L-ornithinium(1+) + 2-oxoglutarate <-> L-glutamic 5-semialdehyde zwitterion + L-glutamate  (intracellular)
   KEGG R00667

46. putrescine:2-oxoglutarate aminotransferase, EC 2.6.1.29, 2.6.1.82
   putrescine + 2-oxoglutarate <-> 4-ammoniobutanal + L-glutamate  (intracellular)
   Genes: SPAB_04016 or MetaCyc_GH9O_4006_MONOMER
   KEGG R01155

47. 4-aminobutanal:NAD+ 1-oxidoreductase, EC 1.2.1.-, 1.2.1.19, 1.2.1.3
   H2O + 4-ammoniobutanal + NAD(+) <-> 2 H(+) + NADH(2-) + 4-aminobutanoate  (intracellular)
   Genes: SPAB_01688 or MetaCyc_GH9O_1685_MONOMER
   KEGG R02549

48. L-Arginine,NADPH:oxygen oxidoreductase (nitric-oxide-forming), EC 1.14.13.165, 1.14.13.39
   4 H2O + 2 L-citrulline zwitterion + 2 nitric oxide + 3 NADP(+) <-> H(+) + 4 dioxygen + 3 NADPH + 2 L-argininium(1+)  (intracellular)
   Genes: SPAB_05622
   KEGG R00557

49. 2-(Nomega-L-arginino)succinate arginine-lyase (fumarate-forming), EC 4.3.2.1
   L-argininium(1+) + fumarate(2-) <-> (N(omega)-L-arginino)succinate(1-)  (intracellular)
   Genes: SPAB_05108 or MetaCyc_GH9O_5098_MONOMER
   KEGG R01086

50. succinyl-CoA:L-arginine N2-succinyltransferase, EC 2.3.1.109
   H(+) + CoA + N(2)-(3-carboxylatopropionyl)-L-arginine(1-) <-> L-argininium(1+) + succinyl-CoA(5-)  (intracellular)
   Genes: SPAB_02039
   KEGG R00832

51. L-Arginine amidinohydrolase, EC 3.5.3.1
   H2O + L-argininium(1+) <-> L-ornithinium(1+) + urea  (intracellular)
   KEGG R00551

52. L-proline:(acceptor) oxidoreductase, EC 1.5.99.8
   H(+) + AH2 + (S)-1-pyrroline-5-carboxylate <-> L-proline + an oxidized electron acceptor  (intracellular)
   Genes: SPAB_02423 or SPAB_03204 or MetaCyc_GH9O_2420_MONOMER
   KEGG R01253

53. R00135, EC 3.4.11.5
   H2O + a peptide <-> L-proline + a peptide  (intracellular)
   Genes: SPAB_01948
   KEGG R00135

54. N-acetyl-L-citrulline amidohydrolase, EC 3.5.1.16, 3.5.1.-
   H2O + N-acetyl-L-citrullinate <-> L-citrulline zwitterion + acetate  (intracellular)
   Genes: SPAB_05105 or MetaCyc_GH9O_5095_MONOMER
   KEGG R09107

55. N-Acetylputrescine acetylhydrolase, EC 3.5.1.62
   putrescine + acetate <-> N-acetylputrescinium + H2O  (intracellular)
   Genes: SPAB_01809
   KEGG R01156

56. Creatinine iminohydrolase, EC 3.5.4.1, 3.5.4.21
   H(+) + creatinine + H2O <-> NH4(+) + N-methylhydantoin  (intracellular)
   Genes: SPAB_04158
   KEGG R02922

57. ATP:N-acetyl-L-glutamate 5-phosphotransferase, EC 2.7.2.8
   ATP + N-acetyl-L-glutamate(2-) <-> N-acetyl-L-gamma-glutamyl phosphate(3-) + ADP  (intracellular)
   Genes: SPAB_05107 or MetaCyc_GH9O_5097_MONOMER
   KEGG R02649